Path2Models BMID000000142275: Butanoate metabolism
Organism: Pyrococcus furiosus COM1
8 reactions and 12 genes.
The model assigns no subsystems; reactions are grouped by the KEGG pathway of their KEGG reaction, so a group may be only a fragment of its pathway. Arrows are two-way because the pipeline did not curate directions.

reaction | equation | compartment | EC | gene rule | PMID
MNXR2982_i: acetyl-CoA:acetoacetyl-CoA C-acetyltransferase (thioester-hydrolysing, carboxymethyl-forming) | H(+) + CoA + (3S)-3-hydroxy-3-methylglutaryl-CoA(5-) <=> acetoacetyl-CoA(4-) + H2O + acetyl-CoA(4-) | intracellular | 2.3.3.10, 4.1.3.5 | PFC_RS03965 | -
MNXR341_i: Acetyl-CoA:acetyl-CoA C-acetyltransferase | CoA + acetoacetyl-CoA(4-) <=> 2 acetyl-CoA(4-) | intracellular | 2.3.1.16, 2.3.1.9 | PFC_RS03970 | -
MNXR56605_i: pyruvate:ferredoxin 2-oxidoreductase (CoA-acetylating) | H(+) + CO(2) + reduced ferredoxin + acetyl-CoA(4-) <=> CoA + oxidized ferredoxin + pyruvate | intracellular | 1.2.7.-, 1.2.7.1 | porB or porA or porD or PFC_RS03945 or porA or PFC_RS03960 | -
MNXR392_i: pyruvate:pyruvate acetaldehydetransferase (decarboxylating) | H(+) + 2 pyruvate <=> CO(2) + 2-acetyllactate | intracellular | 2.2.1.6, 4.1.3.18 | ilvB | -
MNXR22781_i: 4-aminobutyrate transaminase (pyruvate dependent) | 4-oxobutanoate + L-alanine zwitterion <=> 4-aminobutanoate + pyruvate | intracellular | 2.6.1.-, 2.6.1.96 | PFC_RS01695 or PFC_RS05230 or PFC_RS06180 | -
MNXR30569_i: 4-aminobutanoate:2-oxoglutarate aminotransferase | 4-oxobutanoate + L-glutamate <=> 4-aminobutanoate + 2-oxoglutarate | intracellular | 2.6.1.19 | PFC_RS01695 or PFC_RS05230 or PFC_RS06180 | -
MNXR4175_i: Acetyl-CoA:formate C-acetyltransferase | CoA + pyruvate <=> acetyl-CoA(4-) + formate | intracellular | 1.97.1.4, 2.3.1.54 | porB or porA or porD or PFC_RS03945 or porA or PFC_RS03960 | -
MNXR3385_i: Maleate cis-trans-isomerase | fumarate(2-) <=> maleate(2-) | intracellular | 5.2.1.1 | PFC_RS05780 | -